KBase model GCF_001644565.1: Exchange and demand reactions
Organism: Deinococcus puniceus
60 reactions.

Boundary reactions, extracellular space, leaves the system: Arsenate; Gly-Gln; CO2; Vitamin B12r; Gly-Tyr; Gly-Phe; Amylotriose; ala-L-asp-L; BET; Gly-Cys; ala-L-glu-L; Gly-Leu; Thiamin; Nitrate; L-Lysine; L-Isoleucine; gly-glu-L; met-L-ala-L; Maltose; Nitrite; Ala-His; Gly-Met; L-Leucine; Cys-Gly; Spermidine; Maltohexaose; ala-L-Thr-L; Ala-Gln; L-Valine; Arsenite; Cbl; L-alanylglycine; Ala-Leu; chromate; gly-pro-L; BIOT; gly-asp-L; gly-asn-L; Putrescine; Vitamin B12; L-Proline.

Boundary reactions, extracellular space, both ways: Co2+; Zn2+; Mg; Cl-; Mn2+; fe3; D-Glucose; NH3; Phosphate; Ca2+; K+; O2; H+; H2O; Cu2+; Sulfate.

Boundary reactions, cytosol, leaves the system: glycogen(n-1); S-Adenosyl-4-methylthio-2-oxobutanoate; Biomass.